Valine, leucine, and isoleucine metabolism in Enterococcus faecium TX0133B
Subsystem of AGORA2 Enterococcus faecium TX0133B, a genome-scale metabolic model of Enterococcus faecium TX0133B, version 2.01. It holds 9 reactions and 6 genes.

- H+ + 2 Pyruvate → (S)-2-Acetolactate + CO2 in the cytosol. acetolactate synthase (EC 2.2.1.6), encoded by WP_002289620.1.
- H+ + Pyruvate + Thiamine diphosphate → CO2 + Hydroxy ethyl Thiamin diphosphate in the cytosol. pyruvatethiamin diphosphate acetaldehydetransferase (EC 2.2.1.6), encoded by HMPREF9526_RS06535 or (HMPREF9526_RS09115 and HMPREF9526_RS09110) or WP_002289620.1.
- 2-Oxoglutarate + L-isoleucine ⇌ 3-methyl-2-oxopentanoate + L-glutamate in the cytosol. Isoleucine Transaminase (EC 2.6.1.42), encoded by 749524.3.2139_18.peg.
- 3-methyl-2-oxopentanoate + CoA + NAD+ → 2-methylbutanoyl-CoA(4-) + CO2 + NADH in the cytosol. 2-oxoisovalerate dehydrogenase (acylating; 3-methyl-2-oxopentanoate) (EC 1.2.1.25), no gene assigned.
- 2-Oxoglutarate + L-leucine ⇌ 4-methyl-2-oxopentanoate + L-glutamate in the cytosol. Leucine Transaminase (EC 2.6.1.42, 2.6.1.6, 2.6.1.67), encoded by 749524.3.2139_18.peg.
- 4-methyl-2-oxopentanoate + CoA + NAD+ ⇌ CO2 + Isovaleryl-CoA + NADH in the cytosol. 2-oxoisovalerate dehydrogenase (acylating; 4-methyl-2-oxopentaoate) (EC 1.2.1.25), no gene assigned.
- 2-Oxoglutarate + L-valine ⇌ 3-methyl-2-oxobutanoate + L-glutamate in the cytosol. Valine Transaminase (EC 2.6.1.42, 2.6.1.6), encoded by 749524.3.2139_18.peg.
- S-Acetyldihydrolipoamide + Thiamine diphosphate → Hydroxy ethyl Thiamin diphosphate + lipoamide in the cytosol. Lipoamide synthase (EC 1.2.4.1), encoded by HMPREF9526_RS09110 and HMPREF9526_RS09115.
- H+ + L-valine ⇌ CO2 + Isobutylamine in the cytosol. L-Valine carboxy-lyase, encoded by E6A31_RS02680.

Genes: WP_002289620.1, HMPREF9526_RS06535, HMPREF9526_RS09115, HMPREF9526_RS09110, 749524.3.2139_18.peg, E6A31_RS02680